MegaModel for ASV00260 from 3 GCFs (ModelSEED/ProjectNotebooks): Nucleotide Salvage Pathway
Organism: Pediococcus acidilactici 7_4
56 reactions and 35 genes.
The model file names no subsystems; reactions are grouped by the subsystem or pathway that their identifiers have in BiGG, VMH, KEGG or MetaCyc, so a group may be only a fragment of its pathway.

1. Adenosine Deaminase (ADA), EC 3.5.4.4
   Adenosine + H2O + H+ → Inosine + Ammonium  (cytosol)
   Genes: 563194.3.peg.1001

2. Inosine hydrolase (INSH), EC 3.2.2.8
   H2O + Inosine → Hypoxanthine + D-ribose  (cytosol)
   Genes: 563194.3.peg.1018 or 563194.3.peg.1395 or 563194.3.peg.228

3. Hypoxanthine Phosphoribosyltransferase (Hypoxanthine) (HXPRT), EC 2.4.2.8
   Hypoxanthine + 5-Phospho-alpha-D-ribose 1-diphosphate → IMP + Diphosphate  (cytosol)
   Genes: 563194.3.peg.416

4. Purine-Nucleoside Phosphorylase (Inosine) (PUNP5), EC 2.4.2.1, 2.4.2.15
   Inosine + phosphate ⇌ Hypoxanthine + alpha-D-Ribose 1-phosphate  (cytosol)
   Genes: 563194.3.peg.1796

5. Purine-Nucleoside Phosphorylase (Deoxyinosine) (PUNP6), EC 2.4.2.1, 2.4.2.4
   Deoxyinosine + phosphate ⇌ 2-Deoxy-D-ribose 1-phosphate + Hypoxanthine  (cytosol)
   Genes: 563194.3.peg.1796

6. Deoxyuridine Phosphorylase (DURIPP), EC 2.4.2.1, 2.4.2.2, 2.4.2.3, 2.4.2.4
   Deoxyuridine + phosphate ⇌ 2-Deoxy-D-ribose 1-phosphate + uracil  (cytosol)
   Genes: 563194.3.peg.1792 and 563194.3.peg.1796

7. Purine-Nucleoside Phosphorylase (Deoxyadenosine) (PUNP2), EC 2.4.2.1
   2-deoxyadenosine + phosphate ⇌ 2-Deoxy-D-ribose 1-phosphate + Adenine  (cytosol)
   Genes: 563194.3.peg.1796

8. Purine-Nucleoside Phosphorylase (Deoxyguanosine) (PUNP4), EC 2.4.2.1, 2.4.2.4
   Deoxyguanosine + phosphate ⇌ 2-Deoxy-D-ribose 1-phosphate + Guanine  (cytosol)
   Genes: 563194.3.peg.1796

9. Guanine Deaminase (GUAD), EC 3.5.4.3
   Guanine + H2O + H+ → Xanthine + Ammonium  (cytosol)
   Genes: 563194.3.peg.312

10. Purine-Nucleoside Phosphorylase (Xanthosine) (PUNP7), EC 2.4.2.-, 2.4.2.1
   xanthosine + phosphate ⇌ alpha-D-Ribose 1-phosphate + Xanthine  (cytosol)
   Genes: 563194.3.peg.1796

11. Purine-Nucleoside Phosphorylase (Adenosine) (PUNP1), EC 2.4.2.1
   Adenosine + phosphate ⇌ Adenine + alpha-D-Ribose 1-phosphate  (cytosol)
   Genes: 563194.3.peg.1796

12. adenine deaminase (ADD), EC 3.5.4.2
   Adenine + H2O + H+ → Hypoxanthine + Ammonium  (cytosol)
   Genes: 563194.3.peg.999

13. Adenine Phosphoribosyltransferase (ADPT), EC 2.4.2.7, 2.4.2.8
   5-Phospho-alpha-D-ribose 1-diphosphate + Adenine → AMP + Diphosphate  (cytosol)
   Genes: 563194.3.peg.1680

14. Purine-Nucleoside Phosphorylase (Guanosine) (PUNP3), EC 2.4.2.1, 2.4.2.15
   Guanosine + phosphate ⇌ Guanine + alpha-D-Ribose 1-phosphate  (cytosol)
   Genes: 563194.3.peg.1796

15. Guanine Phosphoribosyltransferase (GUAPRT), EC 2.4.2.22, 2.4.2.7, 2.4.2.8
   Guanine + 5-Phospho-alpha-D-ribose 1-diphosphate → GMP + Diphosphate  (cytosol)
   Genes: 563194.3.peg.416

16. Guanylate Kinase (GMP:ATP) (GK1), EC 2.7.4.8
   GMP + ATP ⇌ ADP + GDP  (cytosol)
   Genes: 563194.3.peg.594 or 563194.3.peg.995

17. Pyrimidine-Nucleoside Phosphorylase (Uracil) (PYNP2r), EC 2.4.2.2, 2.4.2.3
   Uridine + phosphate ⇌ alpha-D-Ribose 1-phosphate + uracil  (cytosol)
   Genes: 563194.3.peg.1792

18. uracil phosphoribosyltransferase (UPPRT), EC 2.4.2.9
   5-Phospho-alpha-D-ribose 1-diphosphate + uracil → Diphosphate + UMP  (cytosol)
   Genes: (563194.3.peg.1275 and 563194.3.peg.473) or 563194.3.peg.473

19. UMP Kinase (UMPK), EC 2.7.4.14, 2.7.4.22, 2.7.4.4
   ATP + UMP ⇌ ADP + UDP  (cytosol)
   Genes: 563194.3.peg.539

20. xanthine phosphoribosyltransferase (XPPT), EC 2.4.2.22, 2.4.2.8
   5-Phospho-alpha-D-ribose 1-diphosphate + Xanthine → Diphosphate + Xanthosine 5-phosphate  (cytosol)
   Genes: 563194.3.1342.peg

21. Adenylate Kinase (ADK1), EC 2.7.4.3
   AMP + ATP ⇌ 2 ADP  (cytosol)
   Genes: 563194.3.1368_17.peg

22. Adentylate Kinase (GTP) (ADK3), EC 2.7.4.10, 2.7.4.4
   GTP + AMP ⇌ GDP + ADP  (cytosol)
   Genes: 563194.3.1368_17.peg

23. ADPribose Diphosphatase (ADPRDP), EC 3.6.1.13
   ADPribose + H2O → alpha-D-Ribose 5-phosphate + AMP + 2 H+  (cytosol)
   Genes: 563194.3.peg.1729

24. Cytosine Deaminase (CSND), EC 3.5.4.1
   cytosine + H2O + H+ → uracil + Ammonium  (cytosol)
   Genes: 563194.3.peg.1168

25. ATPcytidine 5-Phosphotransferase (CYTDK1), EC 2.7.1.213, 2.7.1.48
   Cytidine + ATP → ADP + CMP + H+  (cytosol)
   Genes: 563194.3.peg.632

26. cytidine kinase (GTP) (CYTDK2), EC 2.7.1.213, 2.7.1.48
   Cytidine + GTP → CMP + GDP + H+  (cytosol)
   Genes: 563194.3.peg.632

27. Cytidylate Kinase (CMP) (CYTK1), EC 2.7.4.14, 2.7.4.25
   ATP + CMP ⇌ ADP + CDP  (cytosol)
   Genes: 563194.3.peg.1563

28. Nucleoside-Diphosphate Kinase (ATP:CDP) (NDPK3), EC 2.7.4.6
   ATP + CDP ⇌ ADP + CTP  (cytosol)
   Genes: 563194.3.peg.1533 or 563194.3.peg.317

29. ribonucleoside-triphosphate reductase (CTP) (RNTR3), EC 1.17.4.2
   CTP + Reduced thioredoxin → dCTP + H2O + Oxidized thioredoxin  (cytosol)
   Genes: 563194.3.peg.875

30. Nucleoside-Diphosphate Kinase (ATP:dCDP) (NDPK7), EC 2.7.4.6
   ATP + dCDP ⇌ ADP + dCTP  (cytosol)
   Genes: 563194.3.peg.1533 or 563194.3.peg.317

31. Ribonucleoside-Diphosphate Reductase (CDP) (RNDR3), EC 1.17.4.1
   CDP + Reduced thioredoxin → dCDP + H2O + Oxidized thioredoxin  (cytosol)
   Genes: 563194.3.peg.1048 and 563194.3.peg.1447 and 563194.3.peg.1448

32. Cytidylate Kinase (dCMP) (CYTK2), EC 2.7.4.13, 2.7.4.14, 2.7.4.25
   dCMP + ATP ⇌ ADP + dCDP  (cytosol)
   Genes: 563194.3.peg.1563

33. Deoxyadenosine Deaminase (DADA), EC 3.5.4.4
   2-deoxyadenosine + H2O + H+ → Deoxyinosine + Ammonium  (cytosol)
   Genes: 563194.3.peg.1001

34. Deoxyguanylate Kinase (dGMP:ATP) (DGK1), EC 2.7.4.12, 2.7.4.13, 2.7.4.8
   dGMP + ATP ⇌ ADP + dGDP  (cytosol)
   Genes: 563194.3.peg.594 or 563194.3.peg.995

35. Nucleoside-Diphosphate Kinase (ATP:dGDP) (NDPK5), EC 2.7.4.6
   ATP + dGDP ⇌ ADP + dGTP  (cytosol)
   Genes: 563194.3.peg.1533 or 563194.3.peg.317

36. Nucleoside triphosphate tripolyhydrolase (NTPTP1), EC 3.1.5.1
   dGTP + H2O → Deoxyguanosine + triphosphate(5-)  (cytosol)
   Genes: 563194.3.peg.388

37. Deoxyuridine Kinase (ATP:Deoxyuridine) (DURIK1), EC 2.7.1.145, 2.7.1.21
   Deoxyuridine + ATP → ADP + dUMP + H+  (cytosol)
   Genes: 563194.3.peg.1280

38. Thymidylate Synthase (TMDS), EC 2.1.1.45
   dUMP + 5,10-Methylenetetrahydrofolate → 7,8-Dihydrofolate + dTMP  (cytosol)
   Genes: 563194.3.1553_20.peg

39. DTMP Kinase (DTMPK), EC 2.7.4.12, 2.7.4.13, 2.7.4.9
   dTMP + ATP → ADP + dTDP  (cytosol)
   Genes: 563194.3.peg.1440

40. Nucleoside-Diphosphate Kinase (ATP:dTDP) (NDPK4), EC 2.7.4.6
   ATP + dTDP ⇌ ADP + dTTP  (cytosol)
   Genes: 563194.3.peg.1533 or 563194.3.peg.317

41. Nucleoside-Diphosphate Kinase (ATP:GDP) (NDPK1), EC 2.7.4.6
   ATP + GDP ⇌ ADP + GTP  (cytosol)
   Genes: 563194.3.peg.1533 or 563194.3.peg.317

42. Nucleoside-Diphosphate Kinase (ATP:UDP) (NDPK2), EC 2.7.4.6
   ATP + UDP ⇌ ADP + UTP  (cytosol)
   Genes: 563194.3.1533_16.peg or 563194.3.317_16.peg

43. ribonucleoside-triphosphate reductase (UTP) (RNTR4), EC 1.17.4.2
   Reduced thioredoxin + UTP → dUTP + H2O + Oxidized thioredoxin  (cytosol)
   Genes: 563194.3.peg.875

44. DUTP Diphosphatase (DUTPDP), EC 3.6.1.-, 3.6.1.23, 3.6.1.9
   dUTP + H2O → dUMP + H+ + Diphosphate  (cytosol)
   Genes: 563194.3.peg.1464

45. Nucleoside-Diphosphate Kinase (ATP:dUDP) (NDPK6), EC 2.7.4.6
   ATP + dUDP ⇌ ADP + dUTP  (cytosol)
   Genes: 563194.3.peg.1533 or 563194.3.peg.317

46. Nicotinate-Nucleotide Adenylyltransferase (NNATr), EC 2.7.7.1, 2.7.7.18
   ATP + H+ + Nicotinate D-ribonucleotide → Deamino-NAD+ + Diphosphate  (cytosol)
   Genes: 563194.3.652.peg

47. Ribonucleoside-Diphosphate Reductase (ADP) (RNDR1), EC 1.17.4.1
   ADP + Reduced thioredoxin → dADP + H2O + Oxidized thioredoxin  (cytosol)
   Genes: 563194.3.peg.1048 and 563194.3.peg.1447 and 563194.3.peg.1448

48. Nucleoside-Diphosphate Kinase (ATP:dADP) (NDPK8), EC 2.7.4.6
   ATP + dADP ⇌ ADP + dATP  (cytosol)
   Genes: 563194.3.peg.1533 or 563194.3.peg.317

49. Ribonucleoside-Diphosphate Reductase (GDP) (RNDR2), EC 1.17.4.1
   GDP + Reduced thioredoxin → dGDP + H2O + Oxidized thioredoxin  (cytosol)
   Genes: 563194.3.peg.1048 and 563194.3.peg.1447 and 563194.3.peg.1448

50. Ribonucleoside-Diphosphate Reductase (UDP) (RNDR4), EC 1.17.4.1
   Reduced thioredoxin + UDP → dUDP + H2O + Oxidized thioredoxin  (cytosol)
   Genes: 563194.3.peg.1048 and 563194.3.peg.1447 and 563194.3.peg.1448

51. ribonucleoside-triphosphate reductase (ATP) (RNTR1), EC 1.17.4.2
   ATP + Reduced thioredoxin → dATP + H2O + Oxidized thioredoxin  (cytosol)
   Genes: 563194.3.peg.875

52. ribonucleoside-triphosphate reductase (GTP) (RNTR2), EC 1.17.4.2
   GTP + Reduced thioredoxin → dGTP + H2O + Oxidized thioredoxin  (cytosol)
   Genes: 563194.3.peg.875

53. Thymidine Kinase (ATP:Thymidine) (TMDK1), EC 2.7.1.145, 2.7.1.21
   Thymidine + ATP → ADP + dTMP + H+  (cytosol)
   Genes: 563194.3.peg.1280

54. Uridine Kinase (ATP:Uridine) (URIK1), EC 2.7.1.213, 2.7.1.48
   ATP + Uridine → ADP + H+ + UMP  (cytosol)
   Genes: 563194.3.peg.632

55. uridine kinase (GTP:Uridine) (URIK2), EC 2.7.1.48
   GTP + Uridine → GDP + H+ + UMP  (cytosol)
   Genes: 563194.3.peg.632

56. Xanthosine hydrolase (XTSNH), EC 3.2.2.8
   H2O + xanthosine → D-ribose + Xanthine  (cytosol)
   Genes: 563194.3.peg.1018 or 563194.3.peg.1395 or 563194.3.peg.228